Pyrimidine metabolism in Limosilactobacillus fermentum
Subsystem of Lactobacillus fermentum strain 222 (Tjmoutinho/Lactobacillus), a genome-scale metabolic model of Limosilactobacillus fermentum. It holds 42 reactions and 41 genes.
The model file names no subsystems; reactions are grouped by the subsystem or pathway that their identifiers have in BiGG, VMH, KEGG or MetaCyc, so a group may be only a fragment of its pathway.

1. ATP:CMP phosphotransferase, EC 2.7.4.14, 2.7.4.25
   ATP + CMP + H+ ⇌ ADP + CDP  (cytosol)
   Genes: 1613__SBML_DOT$SBML_DOT__peg_._411

2. 2'-Deoxycytidine diphosphate:oxidized-thioredoxin 2'-oxidoreductase, EC 1.17.4.1
   CDP + trdrd → H2O + dCDP + trdox  (cytosol)
   Genes: (1613__SBML_DOT$SBML_DOT__peg_._4 or 1613__SBML_DOT$SBML_DOT__peg_._894) and (1613__SBML_DOT$SBML_DOT__peg_._507 or 1613__SBML_DOT$SBML_DOT__peg_._895) and (1613__SBML_DOT$SBML_DOT__peg_._508 or 1613__SBML_DOT$SBML_DOT__peg_._896 or 1613__SBML_DOT$SBML_DOT__peg_._897 or 1613__SBML_DOT$SBML_DOT__peg_._898 or 1613__SBML_DOT$SBML_DOT__peg_._899)

3. ATP:dCDP phosphotransferase, EC 2.7.4.6
   ATP + dCDP ⇌ ADP + dCTP  (cytosol)
   Genes: 1613__SBML_DOT$SBML_DOT__peg_._942

4. ATP:dCMP phosphotransferase, EC 2.7.4.14, 2.7.4.25
   ATP + H+ + dCMP ⇌ ADP + dCDP  (cytosol)
   Genes: 1613__SBML_DOT$SBML_DOT__peg_._411

5. NADPH:oxidized-thioredoxin oxidoreductase, EC 1.6.4.5, 1.8.1.9
   NADPH + H+ + trdox ⇌ NADP + trdrd  (cytosol)
   Genes: 1613__SBML_DOT$SBML_DOT__peg_._1294 or 1613__SBML_DOT$SBML_DOT__peg_._1598

6. 2'-Deoxyuridine 5'-triphosphate:oxydized-thioredoxin 2'-oxidoreductase, EC 1.17.4.2
   CTP + trdrd → H2O + dCTP + trdox  (cytosol)
   Genes: 1613__SBML_DOT$SBML_DOT__peg_._1902

7. 2'-Deoxyuridine 5'-triphosphate:oxydized-thioredoxin 2'-oxidoreductase, EC 1.17.4.2
   UTP + trdrd → H2O + dUTP + trdox  (cytosol)
   Genes: 1613__SBML_DOT$SBML_DOT__peg_._1902

8. ATP:dUDP phosphotransferase, EC 2.7.4.6
   ATP + dUDP ⇌ ADP + dUTP  (cytosol)
   Genes: 1613__SBML_DOT$SBML_DOT__peg_._942

9. dUTP nucleotidohydrolase, EC 3.6.1.19, 3.6.1.23
   H2O + dUTP → PPi + 2 H+ + dUMP  (cytosol)
   Genes: 1613__SBML_DOT$SBML_DOT__peg_._531 or 1613__SBML_DOT$SBML_DOT__peg_._603

10. ATP:deoxyuridine 5'-phosphotransferase, EC 2.7.1.21
   ATP + Deoxyuridine ⇌ ADP + H+ + dUMP  (cytosol)
   Genes: 1613__SBML_DOT$SBML_DOT__peg_._675

11. ATP:dUMP phosphotransferase, EC 2.7.4.4, 2.7.4.9
   ATP + H+ + dUMP ⇌ ADP + dUDP  (cytosol)
   Genes: 1613__SBML_DOT$SBML_DOT__peg_._182

12. 5,10-Methylenetetrahydrofolate:dUMP C-methyltransferase, EC 2.1.1.45
   5-10-Methylenetetrahydrofolate + dUMP → dTMP + Dihydrofolate  (cytosol)
   Genes: 1613__SBML_DOT$SBML_DOT__peg_._403

13. ATP:thymidine 5'-phosphotransferase, EC 2.7.1.21
   ATP + Thymidine ⇌ ADP + H+ + dTMP  (cytosol)
   Genes: 1613__SBML_DOT$SBML_DOT__peg_._675

14. ATP:dTMP phosphotransferase, EC 2.7.4.12, 2.7.4.13, 2.7.4.9
   ATP + H+ + dTMP ⇌ ADP + dTDP  (cytosol)
   Genes: 1613__SBML_DOT$SBML_DOT__peg_._499

15. ATP:dTDP phosphotransferase, EC 2.7.4.6
   ATP + dTDP ⇌ ADP + TTP  (cytosol)
   Genes: 1613__SBML_DOT$SBML_DOT__peg_._942

16. 2'-Deoxyuridine 5'-diphosphate:oxidized-thioredoxin 2'-oxidoreductase, EC 1.17.4.1
   UDP + trdrd → H2O + dUDP + trdox  (cytosol)
   Genes: (1613__SBML_DOT$SBML_DOT__peg_._4 or 1613__SBML_DOT$SBML_DOT__peg_._894) and (1613__SBML_DOT$SBML_DOT__peg_._507 or 1613__SBML_DOT$SBML_DOT__peg_._895) and (1613__SBML_DOT$SBML_DOT__peg_._508 or 1613__SBML_DOT$SBML_DOT__peg_._896 or 1613__SBML_DOT$SBML_DOT__peg_._897 or 1613__SBML_DOT$SBML_DOT__peg_._898 or 1613__SBML_DOT$SBML_DOT__peg_._899)

17. ATP:CDP phosphotransferase, EC 2.7.4.6
   ATP + CDP ⇌ ADP + CTP  (cytosol)
   Genes: 1613__SBML_DOT$SBML_DOT__peg_._942

18. UTP:ammonia ligase(ADP-forming), EC 6.3.4.2
   ATP + NH3 + UTP ⇌ ADP + Phosphate + CTP + 2 H+  (cytosol)
   Genes: 1613__SBML_DOT$SBML_DOT__peg_._1883 or 1613__SBML_DOT$SBML_DOT__peg_._808

19. Cytosine aminohydrolase, EC 3.5.4.1
   H2O + H+ + Cytosine → NH3 + Uracil  (cytosol)
   Genes: 1613__SBML_DOT$SBML_DOT__peg_._378

20. 5,6-Dihydrouracil:NAD+ oxidoreductase, EC 1.3.1.1
   NAD + Hydrouracil ⇌ NADH + H+ + Uracil  (cytosol)
   Genes: 1613__SBML_DOT$SBML_DOT__peg_._1004

21. uracil hydro-lyase (adding D-ribose 5-phosphate;pseudouridine-5'-phosphate-forming), EC 3.2.-.-, 4.2.1.70
   Uracil + ribose-5-phosphate → H2O + Pseudouridine 5'-phosphate  (cytosol)
   Genes: 1613__SBML_DOT$SBML_DOT__peg_._416 and 1613__SBML_DOT$SBML_DOT__peg_._844

22. UMP:diphosphate phospho-alpha-D-ribosyltransferase, EC 2.4.2.9
   Uracil + PRPP → PPi + H+ + UMP  (cytosol)
   Genes: 1613__SBML_DOT$SBML_DOT__peg_._125 and 1613__SBML_DOT$SBML_DOT__peg_._680

23. GTP:uridine 5'-phosphotransferase, EC 2.7.1.48
   GTP + Uridine ⇌ GDP + H+ + UMP  (cytosol)
   Genes: 1613__SBML_DOT$SBML_DOT__peg_._227

24. ATP:UMP phosphotransferase, EC 2.7.4.14, 2.7.4.22, 2.7.4.4
   ATP + H+ + UMP ⇌ ADP + UDP  (cytosol)
   Genes: 1613__SBML_DOT$SBML_DOT__peg_._559 or 1613__SBML_DOT$SBML_DOT__peg_._182

25. ATP:uridine 5'-phosphotransferase, EC 2.7.1.48
   ATP + Uridine ⇌ ADP + H+ + UMP  (cytosol)
   Genes: 1613__SBML_DOT$SBML_DOT__peg_._227

26. ITP:uridine 5'-phosphotransferase, EC 2.7.1.48
   ITP + Uridine ⇌ H+ + IDP + UMP  (cytosol)
   Genes: 1613__SBML_DOT$SBML_DOT__peg_._227

27. ITP:cytidine 5'-phosphotransferase, EC 2.7.1.48
   ITP + Cytidine ⇌ CMP + H+ + IDP  (cytosol)
   Genes: 1613__SBML_DOT$SBML_DOT__peg_._411

28. dCMP aminohydrolase, EC 3.5.4.12
   H2O + H+ + dCMP → NH3 + dUMP  (cytosol)
   Genes: 1613__SBML_DOT$SBML_DOT__peg_._1874

29. Orotidine-5'-phosphate:diphosphate phospho-alpha-D-ribosyl-transferase, EC 2.4.2.10
   PRPP + Orotate → PPi + H+ + Orotidylic acid  (cytosol)
   Genes: 1613__SBML_DOT$SBML_DOT__peg_._127 or 1613__SBML_DOT$SBML_DOT__peg_._1466

30. orotidine-5'-phosphate carboxy-lyase (UMP-forming), EC 4.1.1.23
   H+ + Orotidylic acid → CO2 + UMP  (cytosol)
   Genes: 1613__SBML_DOT$SBML_DOT__peg_._126

31. (S)-Dihydroorotate amidohydrolase, EC 3.5.2.3
   H2O + S-Dihydroorotate ⇌ H+ + N-Carbamoyl-L-aspartate  (cytosol)
   Genes: 1613__SBML_DOT$SBML_DOT__peg_._1918

32. GTP:cytidine 5'-phosphotransferase, EC 2.7.1.-, 2.7.1.48
   GTP + Cytidine ⇌ GDP + CMP + H+  (cytosol)
   Genes: 1613__SBML_DOT$SBML_DOT__peg_._227

33. 5-Methylcytosine aminohydrolase, EC 3.5.4.1
   H2O + H+ + 5-Methylcytosine → NH3 + Thymine  (cytosol)
   Genes: 1613__SBML_DOT$SBML_DOT__peg_._378

34. 5,6-Dihydrothymine:NAD+ oxidoreductase, EC 1.3.1.1
   NAD + Dihydrothymine ⇌ NADH + H+ + Thymine  (cytosol)
   Genes: 1613__SBML_DOT$SBML_DOT__peg_._1004

35. hydrogen-carbonate:L-glutamine amido-ligase (ADP-forming, carbamate-phosphorylating), EC 6.3.5.5
   H2O + 2 ATP + L-Glutamine + H2CO3 → 2 ADP + Phosphate + L-Glutamate + 2 H+ + Carbamoylphosphate  (cytosol)
   Genes: (1613__SBML_DOT$SBML_DOT__peg_._1919 or 1613__SBML_DOT$SBML_DOT__peg_._843) and (1613__SBML_DOT$SBML_DOT__peg_._1920 or 1613__SBML_DOT$SBML_DOT__peg_._842)

36. Carbamoyl-phosphate:L-aspartate carbamoyltransferase, EC 2.1.3.2
   L-Aspartate + Carbamoylphosphate → Phosphate + H+ + N-Carbamoyl-L-aspartate  (cytosol)
   Genes: 1613__SBML_DOT$SBML_DOT__peg_._1917

37. ATP:cytidine 5'-phosphotransferase, EC 2.7.1.-, 2.7.1.213, 2.7.1.48
   ATP + Cytidine ⇌ ADP + CMP + H+  (cytosol)
   Genes: 1613__SBML_DOT$SBML_DOT__peg_._227

38. Deoxycytidine aminohydrolase, EC 3.5.4.14, 3.5.4.5
   H2O + H+ + Deoxycytidine → NH3 + Deoxyuridine  (cytosol)
   Genes: 1613__SBML_DOT$SBML_DOT__peg_._190

39. Cytidine aminohydrolase, EC 3.5.4.5
   H2O + H+ + Cytidine → NH3 + Uridine  (cytosol)
   Genes: 1613__SBML_DOT$SBML_DOT__peg_._190

40. ATP:UDP phosphotransferase, EC 2.7.4.6
   ATP + UDP ⇌ ADP + UTP  (cytosol)
   Genes: 1613__SBML_DOT$SBML_DOT__peg_._942

41. UTP:L-glutamine amido-ligase (ADP-forming), EC 6.3.4.2
   H2O + ATP + L-Glutamine + UTP → ADP + Phosphate + L-Glutamate + CTP + 2 H+  (cytosol)
   Genes: 1613__SBML_DOT$SBML_DOT__peg_._1883 or 1613__SBML_DOT$SBML_DOT__peg_._808

42. UTP:cytidine 5'-phosphotransferase, EC 2.7.1.48
   UTP + Cytidine ⇌ UDP + CMP + H+  (cytosol)
   Genes: 1613__SBML_DOT$SBML_DOT__peg_._227

Genes: 1613__SBML_DOT$SBML_DOT__peg_._411, 1613__SBML_DOT$SBML_DOT__peg_._942, 1613__SBML_DOT$SBML_DOT__peg_._1902, 1613__SBML_DOT$SBML_DOT__peg_._126, 1613__SBML_DOT$SBML_DOT__peg_._378, 1613__SBML_DOT$SBML_DOT__peg_._1874, 1613__SBML_DOT$SBML_DOT__peg_._127, 1613__SBML_DOT$SBML_DOT__peg_._1466, 1613__SBML_DOT$SBML_DOT__peg_._1918, 1613__SBML_DOT$SBML_DOT__peg_._227, 1613__SBML_DOT$SBML_DOT__peg_._675, 1613__SBML_DOT$SBML_DOT__peg_._1004, 1613__SBML_DOT$SBML_DOT__peg_._416, 1613__SBML_DOT$SBML_DOT__peg_._844, 1613__SBML_DOT$SBML_DOT__peg_._125, 1613__SBML_DOT$SBML_DOT__peg_._680, 1613__SBML_DOT$SBML_DOT__peg_._1883, 1613__SBML_DOT$SBML_DOT__peg_._808, 1613__SBML_DOT$SBML_DOT__peg_._1917, 1613__SBML_DOT$SBML_DOT__peg_._1919, 1613__SBML_DOT$SBML_DOT__peg_._843, 1613__SBML_DOT$SBML_DOT__peg_._1920, 1613__SBML_DOT$SBML_DOT__peg_._842, 1613__SBML_DOT$SBML_DOT__peg_._182, 1613__SBML_DOT$SBML_DOT__peg_._190, 1613__SBML_DOT$SBML_DOT__peg_._4, 1613__SBML_DOT$SBML_DOT__peg_._894, 1613__SBML_DOT$SBML_DOT__peg_._507, 1613__SBML_DOT$SBML_DOT__peg_._895, 1613__SBML_DOT$SBML_DOT__peg_._508, 1613__SBML_DOT$SBML_DOT__peg_._896, 1613__SBML_DOT$SBML_DOT__peg_._897, 1613__SBML_DOT$SBML_DOT__peg_._898, 1613__SBML_DOT$SBML_DOT__peg_._899, 1613__SBML_DOT$SBML_DOT__peg_._559, 1613__SBML_DOT$SBML_DOT__peg_._531, 1613__SBML_DOT$SBML_DOT__peg_._603, 1613__SBML_DOT$SBML_DOT__peg_._499, 1613__SBML_DOT$SBML_DOT__peg_._1294, 1613__SBML_DOT$SBML_DOT__peg_._1598, 1613__SBML_DOT$SBML_DOT__peg_._403